Cardiolipin Biosynthesis CL(18:1(9Z)/22:5(4Z,7Z,10Z,13Z,16Z)/20:3(11Z,14Z,17Z)/20:5(5Z,8Z,11Z,14Z,17Z)) (PW299098)

Organism: Mus musculus
Category: Metabolic
Propagated by homology from PW217719

Description
Cardiolipin (CL) is an important component of the inner mitochondrial membrane where it constitutes about 20% of the total lipid composition. It is essential for the optimal function of numerous enzymes that are involved in mitochondrial energy metabolism (Wikipedia). Cardiolipin biosynthesis occurs mainly in the mitochondria, but there also exists an alternative synthesis route for CDP-diacylglycerol that takes place in the endoplasmic reticulum. This second route may supplement this pathway. All membrane-localized enzymes are coloured dark green in the image. First, dihydroxyacetone phosphate (or glycerone phosphate) from glycolysis is used by the cytosolic enzyme glycerol-3-phosphate dehydrogenase [NAD(+)] to synthesize sn-glycerol 3-phosphate. Second, the mitochondrial outer membrane enzyme glycerol-3-phosphate acyltransferase esterifies an acyl-group to the sn-1 position of sn-glycerol 3-phosphate to form 1-acyl-sn-glycerol 3-phosphate (lysophosphatidic acid or LPA). Third, the enzyme 1-acyl-sn-glycerol-3-phosphate acyltransferase converts LPA into phosphatidic acid (PA or 1,2-diacyl-sn-glycerol 3-phosphate) by esterifying an acyl-group to the sn-2 position of the glycerol backbone. PA is then transferred to the inner mitochondrial membrane to continue cardiolipin synthesis. Fourth, magnesium-dependent phosphatidate cytidylyltransferase catalyzes the conversion of PA into CDP-diacylglycerol. Fifth, CDP-diacylglycerol--glycerol-3-phosphate 3-phosphatidyltransferase synthesizes phosphatidylglycerophosphate (PGP). Sixth, phosphatidylglycerophosphatase and protein-tyrosine phosphatase dephosphorylates PGP to form phosphatidylglycerol (PG). Last, cardiolipin synthase catalyzes the synthesis of cardiolipin by transferring a phosphatidyl group from a second CDP-diacylglycerol to PG. It requires a divalent metal cation cofactor.

Proteins
Glycerol-3-phosphate dehydrogenase [NAD(+)], cytoplasmic (Gpd1, P13707); Glycerol-3-phosphate dehydrogenase [NAD(+)], cytoplasmic (Gpd1, Q5DTS5); 1-Acyl-sn-glycerol-3-phosphate acyltransferase epsilon (Agpat5, Q9D1E8); 1-acyl-sn-glycerol-3-phosphate acyltransferase epsilon (Agpat5, Q8CGN6); Phosphatidate cytidylyltransferase 2 (Cds2, Q99L43); Phosphatidate cytidylyltransferase 2 (Cds2, Q6NSU1); CDP-diacylglycerol--glycerol-3-phosphate 3-phosphatidyltransferase, mitochondrial (Pgs1, Q8BHF7); CDP-diacylglycerol--glycerol-3-phosphate 3-phosphatidyltransferase, mitochondrial (Pgs1, Q8R4R7); Phosphatidylglycerophosphatase and protein-tyrosine phosphatase 1 (Ptpmt1, Q66GT5); Phosphatidylglycerophosphatase and protein-tyrosine phosphatase 1 (Ptpmt1, Q9D622); Glycerol-3-phosphate acyltransferase; Cardiolipin synthase

Genes in the diagram
Gpam, Crls1

Metabolites
CDP-DG(18:1(9Z)/22:5(4Z,7Z,10Z,13Z,16Z)); Coenzyme A; Cytidine monophosphate; Cytidine triphosphate; Dihydroxyacetone phosphate; Glycerol 3-phosphate; Hydrogen Ion; LysoPA(18:1(9Z)/0:0); NAD; NADH; Oleoyl-CoA; Osbondoyl-CoA; PA(18:1(9Z)/22:5(4Z,7Z,10Z,13Z,16Z)); PG(16:0/16:0); PGP(18:1(9Z)/22:5(4Z,7Z,10Z,13Z,16Z)); Phosphate; Pyrophosphate; Water

Reactions among these elements
1. Dihydroxyacetone phosphate + NADH => Glycerol 3-phosphate + NAD; catalyst: Glycerol-3-phosphate dehydrogenase [NAD(+)], cytoplasmic (Gpd1)
2. Oleoyl-CoA + Glycerol 3-phosphate => Coenzyme A + LysoPA(18:1(9Z)/0:0); catalyst: Glycerol-3-phosphate acyltransferase (Gpam), glycerol-3-phosphate acyltransferase
3. LysoPA(18:1(9Z)/0:0) + Osbondoyl-CoA => PA(18:1(9Z)/22:5(4Z,7Z,10Z,13Z,16Z)) + Coenzyme A; catalyst: 1-Acyl-sn-glycerol-3-phosphate acyltransferase epsilon (Agpat5)
4. Cytidine triphosphate + PA(18:1(9Z)/22:5(4Z,7Z,10Z,13Z,16Z)) => Pyrophosphate + CDP-DG(18:1(9Z)/22:5(4Z,7Z,10Z,13Z,16Z)); catalyst: Phosphatidate cytidylyltransferase 2 (Cds2)
5. CDP-DG(18:1(9Z)/22:5(4Z,7Z,10Z,13Z,16Z)) + Glycerol 3-phosphate => PGP(18:1(9Z)/22:5(4Z,7Z,10Z,13Z,16Z)) + Cytidine monophosphate; catalyst: CDP-diacylglycerol--glycerol-3-phosphate 3-phosphatidyltransferase, mitochondrial (Pgs1)